767031.3 (emmamglass/PATHGENN): Cyanoamino acid metabolism
Organism: Prevotella denticola F0289
3 reactions and 2 genes.
The model file names no subsystems; reactions are grouped by the subsystem or pathway that their identifiers have in BiGG, VMH, KEGG or MetaCyc, so a group may be only a fragment of its pathway.
The model names genes by KEGG entries, such as pdn:HMPREF9137_1998. These are probably homologs, not this organism's own genes.

1. (R)-Prunasin beta-D-glucohydrolase (rxn15343_c), EC 3.2.1.118
   H2O + (R)-Prunasin <-> Mandelonitrile + ALPHA-D-GLUCOSE  (cytosol)
   Genes: pdn:HMPREF9137_1998 or pary:A4V02_09075

2. amygdalin beta-glucosidase (rxn15387_c), EC 3.2.1.117
   (R)-Prunasin + ALPHA-D-GLUCOSE <-> (R)-Amygdalin + H2O  (cytosol)
   Genes: pdn:HMPREF9137_1998 or pary:A4V02_09075

3. rxn40387_c
   UDP-glucose + (R)-Prunasin <-> UDP + (R)-Amygdalin  (cytosol)

Genes: pdn:HMPREF9137_1998, pary:A4V02_09075